Microbial metabolism in diverse environments - Clostridium novyi
KEGG pathway cno01120
Organism: Clostridium novyi (Prokaryotes > Bacteria > Clostridia > Clostridium)
Genes are placed on KEGG's reference pathway by orthology. The organism may not use every step.
Class: Pathway map

Pentose phosphate pathway, non-oxidative phase, fructose-6P => ribose-5P (module M00007, complete in this genome)
1) D-Fructose 6-phosphate + D-Glyceraldehyde 3-phosphate <=> D-Erythrose 4-phosphate + D-Xylulose 5-phosphate (R01067, EC 2.2.1.1). Catalysed by transketolase: NT01CX_1267, NT01CX_1268.
2) D-Erythrose 4-phosphate + D-Fructose 6-phosphate <=> Sedoheptulose 7-phosphate + D-Glyceraldehyde 3-phosphate. Sedoheptulose 7-phosphate + D-Glyceraldehyde 3-phosphate <=> D-Erythrose 4-phosphate + D-Fructose 6-phosphate (R08575, EC 2.2.1.2). Catalysed by transaldolase: NT01CX_0748.
3) Sedoheptulose 7-phosphate + D-Glyceraldehyde 3-phosphate <=> D-Ribose 5-phosphate + D-Xylulose 5-phosphate (R01641, EC 2.2.1.1). Catalysed by transketolase: NT01CX_1267, NT01CX_1268.
4) D-Xylulose 5-phosphate <=> D-Ribulose 5-phosphate. D-Ribulose 5-phosphate <=> D-Xylulose 5-phosphate (R01529, EC 5.1.3.1). Catalysed by ribulose-phosphate 3-epimerase: NT01CX_2237.
5) D-Ribulose 5-phosphate <=> D-Ribose 5-phosphate. D-Ribose 5-phosphate <=> D-Ribulose 5-phosphate (R01056, EC 5.3.1.6). Catalysed by ribose 5-phosphate isomerase B: rpiB (NT01CX_0543).

Phosphate acetyltransferase-acetate kinase pathway, acetyl-CoA => acetate (module M00579, complete in this genome)
1) Acetyl-CoA <=> Acetyl phosphate. Acetyl-CoA + Orthophosphate <=> CoA + Acetyl phosphate (R00230, EC 2.3.1.8). Catalysed by phosphate acetyltransferase: NT01CX_2225; putative phosphotransacetylase: NT01CX_0491.
2) Acetyl phosphate <=> Acetate. ATP + Acetate <=> ADP + Acetyl phosphate (R00315, EC 2.7.2.1). Catalysed by acetate kinase: ackA (NT01CX_2224).

Reductive pentose phosphate cycle (Calvin cycle) (module M00165, partly present)
1) CO2 + D-Ribulose 1,5-bisphosphate <=> 3-Phospho-D-glycerate. Reaction R00024. No gene is listed for this step.
2) 3-Phospho-D-glycerate <=> 3-Phospho-D-glyceroyl phosphate. ATP + 3-Phospho-D-glycerate <=> ADP + 3-Phospho-D-glyceroyl phosphate (R01512, EC 2.7.2.3). Catalysed by phosphoglycerate kinase: NT01CX_1411.
3) 3-Phospho-D-glyceroyl phosphate <=> D-Glyceraldehyde 3-phosphate. D-Glyceraldehyde 3-phosphate + Orthophosphate + NAD+ <=> 3-Phospho-D-glyceroyl phosphate + NADH + H+ (R01061, EC 1.2.1.12). Catalysed by glyceraldehyde 3-phosphate dehydrogenase (phosphorylating): NT01CX_1404.
4) D-Glyceraldehyde 3-phosphate <=> Glycerone phosphate (R01015, EC 5.3.1.1). Catalysed by triosephosphate isomerase (TIM): tpiA (NT01CX_1412).
5) D-Glyceraldehyde 3-phosphate + Glycerone phosphate <=> D-Fructose 1,6-bisphosphate. D-Fructose 1,6-bisphosphate <=> Glycerone phosphate + D-Glyceraldehyde 3-phosphate (R01068, EC 4.1.2.13). Catalysed by fructose-bisphosphate aldolase, class II: NT01CX_1380.
6) D-Fructose 1,6-bisphosphate <=> D-Fructose 6-phosphate. D-Fructose 1,6-bisphosphate + H2O <=> D-Fructose 6-phosphate + Orthophosphate (R00762, EC 3.1.3.11). Catalysed by fructose-1,6-bisphosphatase II: glpX (NT01CX_1655); fructose-1,6-bisphosphatase III: NT01CX_1512.
7) D-Fructose 6-phosphate + D-Glyceraldehyde 3-phosphate <=> D-Erythrose 4-phosphate + D-Xylulose 5-phosphate. Reaction R01067 (NT01CX_1267, NT01CX_1268), as in step 1 of module M00007.
8) D-Erythrose 4-phosphate + Glycerone phosphate <=> Sedoheptulose 1,7-bisphosphate. Sedoheptulose 1,7-bisphosphate <=> Glycerone phosphate + D-Erythrose 4-phosphate (R01829, EC 4.1.2.13). Catalysed by fructose-bisphosphate aldolase, class II: NT01CX_1380.
9) From the product of step 7: D-Erythrose 4-phosphate + D-Fructose 6-phosphate <=> Sedoheptulose 7-phosphate + D-Glyceraldehyde 3-phosphate. Reaction R08575 (NT01CX_0748), as in step 2 of module M00007.
10) From the product of step 8: Sedoheptulose 1,7-bisphosphate <=> Sedoheptulose 7-phosphate. Reaction R01845. No gene is listed for this step.
11) Sedoheptulose 7-phosphate + D-Glyceraldehyde 3-phosphate <=> D-Ribose 5-phosphate + D-Xylulose 5-phosphate. Reaction R01641 (NT01CX_1267, NT01CX_1268), as in step 3 of module M00007.
12) D-Ribose 5-phosphate <=> D-Ribulose 5-phosphate. Reaction R01056 (rpiB), as in step 5 of module M00007.
13) From the product of step 11: D-Xylulose 5-phosphate <=> D-Ribulose 5-phosphate. Reaction R01529 (NT01CX_2237), as in step 4 of module M00007.
14) D-Ribulose 5-phosphate <=> D-Ribulose 1,5-bisphosphate. Reaction R01523. No gene is listed for this step.

Pentose phosphate pathway (Pentose phosphate cycle) (module M00004, partly present)
1) beta-D-Glucose 6-phosphate <=> D-Glucono-1,5-lactone 6-phosphate. Reaction R02736 or R10907. No gene is listed for this step.
2) D-Glucono-1,5-lactone 6-phosphate <=> 6-Phospho-D-gluconate. Reaction R02035. No gene is listed for this step.
3) 6-Phospho-D-gluconate <=> D-Ribulose 5-phosphate. Reaction R01528 or R10221. No gene is listed for this step.
4) D-Ribulose 5-phosphate <=> D-Xylulose 5-phosphate. Reaction R01529 (NT01CX_2237), as in step 4 of module M00007.
5) From the product of step 3: D-Ribulose 5-phosphate <=> D-Ribose 5-phosphate. Reaction R01056 (rpiB), as in step 5 of module M00007.
6) D-Ribose 5-phosphate + D-Xylulose 5-phosphate <=> Sedoheptulose 7-phosphate + D-Glyceraldehyde 3-phosphate. Reaction R01641 (NT01CX_1267, NT01CX_1268), as in step 3 of module M00007.
7) Sedoheptulose 7-phosphate + D-Glyceraldehyde 3-phosphate <=> D-Erythrose 4-phosphate + D-Fructose 6-phosphate. Reaction R08575 (NT01CX_0748), as in step 2 of module M00007.
8) D-Erythrose 4-phosphate + D-Xylulose 5-phosphate <=> D-Fructose 6-phosphate + D-Glyceraldehyde 3-phosphate. Reaction R01067 (NT01CX_1267, NT01CX_1268), as in step 1 of module M00007.
9) D-Fructose 6-phosphate <=> alpha-D-Glucose 6-phosphate. alpha-D-Glucose 6-phosphate <=> D-Fructose 6-phosphate (R13199, EC 5.3.1.9). Catalysed by glucose-6-phosphate isomerase: NT01CX_0441.
10) alpha-D-Glucose 6-phosphate <=> beta-D-Glucose 6-phosphate (R02739, EC 5.3.1.9). Catalysed by glucose-6-phosphate isomerase: NT01CX_0441.

Semi-phosphorylative Entner-Doudoroff pathway, gluconate => glycerate-3P (module M00308, partly present)
1) D-Gluconic acid <=> 2-Dehydro-3-deoxy-D-gluconate. Reaction R01538. No gene is listed for this step.
2) 2-Dehydro-3-deoxy-D-gluconate <=> 2-Dehydro-3-deoxy-6-phospho-D-gluconate. ATP + 2-Dehydro-3-deoxy-D-gluconate <=> ADP + 2-Dehydro-3-deoxy-6-phospho-D-gluconate (R01541, EC 2.7.1.45). Catalysed by 2-dehydro-3-deoxygluconokinase: NT01CX_1478.
3) 2-Dehydro-3-deoxy-6-phospho-D-gluconate <=> D-Glyceraldehyde 3-phosphate + Pyruvate (R05605, EC 4.1.2.14). Catalysed by 2-dehydro-3-deoxyphosphogluconate aldolase / (4S)-4-hydroxy-2-oxoglutarate aldolase: NT01CX_1477.
4) D-Glyceraldehyde 3-phosphate <=> 3-Phospho-D-glyceroyl phosphate. Reaction R01061 (NT01CX_1404), as in step 3 of module M00165.
5) 3-Phospho-D-glyceroyl phosphate <=> 3-Phospho-D-glycerate. Reaction R01512 (NT01CX_1411), as in step 2 of module M00165.

Further reactions
* Acetyl-CoA <=> Malonyl-CoA. ATP + Acetyl-CoA + HCO3- <=> ADP + Orthophosphate + Malonyl-CoA (R00742, EC 6.4.1.2). Catalysed by acetyl-CoA carboxylase, biotin carboxylase subunit: accC (NT01CX_0929); acetyl-CoA carboxylase carboxyl transferase subunit alpha: accA (NT01CX_0931); acetyl-CoA carboxylase carboxyl transferase subunit beta: accD (NT01CX_0930); acetyl-CoA carboxylase biotin carboxyl carrier protein: accB (NT01CX_0927).
* (S)-Methylmalonyl-CoA <=> (R)-Methylmalonyl-CoA. (R)-Methylmalonyl-CoA <=> (S)-Methylmalonyl-CoA (R02765, EC 5.1.99.1). Catalysed by methylmalonyl-CoA/ethylmalonyl-CoA epimerase: NT01CX_2371.
* Fumarate <=> (S)-Malate. (S)-Malate <=> Fumarate + H2O (R01082, EC 4.2.1.2). Catalysed by fumarate hydratase subunit alpha: NT01CX_2052; fumarate hydratase subunit beta: NT01CX_2053.
* Acetoacetyl-CoA <=> Acetyl-CoA. 2 Acetyl-CoA <=> CoA + Acetoacetyl-CoA (R00238, EC 2.3.1.9). Catalysed by acetyl-CoA C-acetyltransferase: NT01CX_0538, NT01CX_0603.
* Acetaldehyde <=> Acetyl-CoA. Acetaldehyde + CoA + NAD+ <=> Acetyl-CoA + NADH + H+ (R00228, EC 1.2.1.10). Catalysed by acetaldehyde dehydrogenase (acetylating): NT01CX_0488.
* Acetyl-CoA <=> Pyruvate. 2 Reduced ferredoxin + Acetyl-CoA + CO2 + 2 H+ <=> 2 Oxidized ferredoxin + Pyruvate + CoA (R01196, EC 1.2.7.1). Catalysed by pyruvate ferredoxin oxidoreductase alpha subunit: NT01CX_0145; pyruvate ferredoxin oxidoreductase beta subunit: porB (NT01CX_0144); pyruvate ferredoxin oxidoreductase delta subunit: porD (NT01CX_0146); pyruvate ferredoxin oxidoreductase gamma subunit: porG (NT01CX_0147); pyruvate-ferredoxin/flavodoxin oxidoreductase: nifJ (NT01CX_1854).
* Acetyl-CoA <=> Pyruvate. Pyruvate + CoA + Oxidized flavodoxin <=> Acetyl-CoA + CO2 + Reduced flavodoxin (R10866, EC 1.2.8.1). Catalysed by pyruvate-ferredoxin/flavodoxin oxidoreductase: nifJ.
* Pyruvate <=> Phosphoenolpyruvate. ATP + Pyruvate + Orthophosphate <=> AMP + Phosphoenolpyruvate + Diphosphate (R00206, EC 2.7.9.1). Catalysed by pyruvate, orthophosphate dikinase: ppdK (NT01CX_1167).
* Pyruvate <=> Oxaloacetate. ATP + Pyruvate + HCO3- <=> ADP + Orthophosphate + Oxaloacetate (R00344, EC 6.4.1.1). Catalysed by pyruvate carboxylase: NT01CX_0659.
* Isocitrate <=> cis-Aconitate. Isocitrate <=> cis-Aconitate + H2O (R01900, EC 4.2.1.3). Catalysed by aconitate hydratase: NT01CX_0140.
* cis-Aconitate <=> Citrate. Citrate <=> cis-Aconitate + H2O (R01325, EC 4.2.1.3). Catalysed by aconitate hydratase: NT01CX_0140.
* (2S)-Ethylmalonyl-CoA <=> (2R)-Ethylmalonyl-CoA (R09979, EC 5.1.99.1). Catalysed by methylmalonyl-CoA/ethylmalonyl-CoA epimerase: NT01CX_2371.
* Oxaloacetate + Acetyl-CoA <=> Citrate. Citrate + CoA <=> Acetyl-CoA + H2O + Oxaloacetate (R00351, EC 2.3.3.1). Catalysed by citrate synthase: NT01CX_0234.
* 2-Oxoglutarate <=> L-Glutamate. L-Glutamate + NADP+ + H2O <=> 2-Oxoglutarate + Ammonia + NADPH + H+ (R00248, EC 1.4.1.13, 1.4.1.4). Catalysed by glutamate dehydrogenase (NADP+): NT01CX_0097; glutamate synthase (NADPH) small chain: gltA (NT01CX_0466).
* Glycine <=> L-Serine. 5,10-Methylenetetrahydrofolate + Glycine + H2O <=> Tetrahydrofolate + L-Serine (R00945, EC 2.1.2.1). Catalysed by glycine hydroxymethyltransferase: glyA (NT01CX_1853).
* D-Glycerate <=> 2-Phospho-D-glycerate. D-Glycerate + ATP <=> 2-Phospho-D-glycerate + ADP (R08572, EC 2.7.1.165). Catalysed by glycerate 2-kinase: NT01CX_0984.
* 2-Phospho-D-glycerate <=> Phosphoenolpyruvate. 2-Phospho-D-glycerate <=> Phosphoenolpyruvate + H2O (R00658, EC 4.2.1.11). Catalysed by enolase 1/2/3: NT01CX_1414.
* (3S)-3-Hydroxyadipyl-CoA <=> 3-Oxoadipyl-CoA. (3S)-3-Hydroxyadipyl-CoA + NAD+ <=> 3-Oxoadipyl-CoA + NADH + H+ (R06941, EC 1.1.1.157). Catalysed by 3-hydroxybutyryl-CoA dehydrogenase: bhbD (NT01CX_0470), bhbD (NT01CX_0604).
* CO2 <=> CO. CO + H2O + 2 Oxidized ferredoxin <=> CO2 + 2 Reduced ferredoxin + 2 H+ (R07157, EC 1.2.7.4). Catalysed by anaerobic carbon-monoxide dehydrogenase catalytic subunit: cooS (NT01CX_0669).
* Formate + Tetrahydrofolate <=> 10-Formyltetrahydrofolate. Tetrahydrofolate + Formate + ATP <=> ADP + Orthophosphate + 10-Formyltetrahydrofolate (R00943, EC 6.3.4.3). Catalysed by formate--tetrahydrofolate ligase: NT01CX_1042.
* 10-Formyltetrahydrofolate <=> 5,10-Methenyltetrahydrofolate. 5,10-Methenyltetrahydrofolate + H2O <=> 10-Formyltetrahydrofolate + H+ (R01655, EC 3.5.4.9). Catalysed by methylenetetrahydrofolate dehydrogenase (NADP+) / methenyltetrahydrofolate cyclohydrolase: NT01CX_1979.
* 5,10-Methenyltetrahydrofolate <=> 5,10-Methylenetetrahydrofolate. 5,10-Methylenetetrahydrofolate + NADP+ <=> 5,10-Methenyltetrahydrofolate + NADPH (R01220, EC 1.5.1.5). Catalysed by methylenetetrahydrofolate dehydrogenase (NADP+) / methenyltetrahydrofolate cyclohydrolase: NT01CX_1979.
* (2R)-O-Phospho-3-sulfolactate <=> (2R)-3-Sulfolactate. (2R)-O-Phospho-3-sulfolactate + H2O <=> (2R)-3-Sulfolactate + Orthophosphate (R05789, EC 3.1.3.71). Catalysed by 2-phosphosulfolactate phosphatase: NT01CX_0616.
* L-Aspartate <=> 4-Phospho-L-aspartate. ATP + L-Aspartate <=> ADP + 4-Phospho-L-aspartate (R00480, EC 2.7.2.4). Catalysed by aspartate kinase: NT01CX_0187, NT01CX_2128.
* 4-Phospho-L-aspartate <=> L-Aspartate 4-semialdehyde. L-Aspartate 4-semialdehyde + Orthophosphate + NADP+ <=> 4-Phospho-L-aspartate + NADPH + H+ (R02291, EC 1.2.1.11). Catalysed by aspartate-semialdehyde dehydrogenase: NT01CX_1747.
* Ascorbate <=> L-Ascorbate 6-phosphate. Protein N(pi)-phospho-L-histidine + Ascorbate <=> Protein histidine + L-Ascorbate 6-phosphate (R07671, EC 2.7.1.194). Catalysed by ascorbate PTS system EIIA or EIIAB component: NT01CX_1443; ascorbate PTS system EIIB component: NT01CX_1452.
* D-Fructose 6-phosphate <=> D-Fructose 1,6-bisphosphate. ATP + D-Fructose 6-phosphate <=> ADP + D-Fructose 1,6-bisphosphate (R00756, EC 2.7.1.11). Catalysed by 6-phosphofructokinase 1: NT01CX_1297.
* Sulfite <=> Hydrogen sulfide. Hydrogen sulfide + 3 NADP+ + 3 H2O <=> Sulfite + 3 NADPH + 3 H+ (R00858, EC 1.8.1.2). Catalysed by anaerobic sulfite reductase subunit C: NT01CX_0255; anaerobic sulfite reductase subunit A: NT01CX_0257; anaerobic sulfite reductase subunit B: NT01CX_0256.
* Pyruvate <=> Phosphoenolpyruvate. ATP + Pyruvate <=> ADP + Phosphoenolpyruvate (R00200, EC 2.7.1.40). Catalysed by pyruvate kinase: NT01CX_1298.
* Pyruvate <=> Acetyl-CoA. Acetyl-CoA + Formate <=> CoA + Pyruvate (R00212, EC 2.3.1.54). Catalysed by formate C-acetyltransferase: pflB (NT01CX_0015).
* (S)-3-Hydroxybutanoyl-CoA <=> Acetoacetyl-CoA. (S)-3-Hydroxybutanoyl-CoA + NADP+ <=> Acetoacetyl-CoA + NADPH + H+ (R01976, EC 1.1.1.157). Catalysed by 3-hydroxybutyryl-CoA dehydrogenase: bhbD.
* L-Glutamate <=> L-Glutamine. 2 L-Glutamate + NADP+ <=> L-Glutamine + 2-Oxoglutarate + NADPH + H+ (R00114, EC 1.4.1.13). Catalysed by glutamate synthase (NADPH) small chain: gltA.
* L-Glutamate <=> L-Glutamyl-tRNA(Glu). tRNA(Glu) + L-Glutamate + ATP <=> L-Glutamyl-tRNA(Glu) + Diphosphate + AMP (R05578, EC 6.1.1.17). Catalysed by glutamyl-tRNA synthetase: gltX (NT01CX_1614).
* L-Glutamyl-tRNA(Glu) <=> (S)-4-Amino-5-oxopentanoate. L-Glutamyl-tRNA(Glu) + NADPH + H+ <=> (S)-4-Amino-5-oxopentanoate + tRNA(Glu) + NADP+ (R04109, EC 1.2.1.70). Catalysed by glutamyl-tRNA reductase: hemA (NT01CX_0264).
* (S)-4-Amino-5-oxopentanoate <=> 5-Aminolevulinate. 5-Aminolevulinate <=> (S)-4-Amino-5-oxopentanoate (R02272, EC 5.4.3.8). Catalysed by glutamate-1-semialdehyde 2,1-aminomutase: hemL (NT01CX_0259).
* 5-Aminolevulinate <=> Porphobilinogen. 2 5-Aminolevulinate <=> Porphobilinogen + 2 H2O (R00036, EC 4.2.1.24). Catalysed by porphobilinogen synthase: hemB (NT01CX_0260).
* Porphobilinogen <=> Hydroxymethylbilane. 4 Porphobilinogen + H2O <=> Hydroxymethylbilane + 4 Ammonia (R00084, EC 2.5.1.61). Catalysed by hydroxymethylbilane synthase: hemC (NT01CX_0262).
* Hydroxymethylbilane <=> Uroporphyrinogen III. Hydroxymethylbilane <=> Uroporphyrinogen III + H2O (R03165, EC 4.2.1.75). Catalysed by uroporphyrinogen III methyltransferase / synthase: NT01CX_0261.
* Uroporphyrinogen III <=> Precorrin 2. 2 S-Adenosyl-L-methionine + Uroporphyrinogen III <=> 2 S-Adenosyl-L-homocysteine + Precorrin 2 (R03194, EC 2.1.1.107). Catalysed by uroporphyrinogen III methyltransferase / synthase: NT01CX_0261.
* Isocitrate <=> 2-Oxoglutarate. Isocitrate + NAD+ <=> 2-Oxoglutarate + CO2 + NADH + H+ (R00709, EC 1.1.1.41). Catalysed by isocitrate dehydrogenase (NAD+): NT01CX_0139.
* 3-Phospho-D-glycerate <=> 3-Phosphonooxypyruvate. 3-Phospho-D-glycerate + NAD+ <=> 3-Phosphonooxypyruvate + NADH + H+ (R01513, EC 1.1.1.95). Catalysed by D-3-phosphoglycerate dehydrogenase / 2-oxoglutarate reductase: serA (NT01CX_0728).
* Glycerone phosphate <=> Methylglyoxal. Glycerone phosphate <=> Methylglyoxal + Orthophosphate (R01016, EC 4.2.3.3). Catalysed by methylglyoxal synthase: mgsA (NT01CX_1696).
* D-Ribose 5-phosphate <=> 5-Phospho-alpha-D-ribose 1-diphosphate. ATP + D-Ribose 5-phosphate <=> AMP + 5-Phospho-alpha-D-ribose 1-diphosphate (R01049, EC 2.7.6.1). Catalysed by ribose-phosphate pyrophosphokinase: NT01CX_1015.
* L-Serine <=> O-Acetyl-L-serine. L-Serine + Acetyl-CoA <=> O-Acetyl-L-serine + CoA (R00586, EC 2.3.1.30). Catalysed by serine O-acetyltransferase: NT01CX_1391.
* Hydrogen sulfide + O-Acetyl-L-serine <=> Acetate + L-Cysteine. O-Acetyl-L-serine + Hydrogen sulfide <=> L-Cysteine + Acetate (R00897, EC 2.5.1.47). Catalysed by cysteine synthase: cysK (NT01CX_0572).
* L-Serine <=> 5,10-Methylenetetrahydromethanopterin. L-Serine + 5,6,7,8-Tetrahydromethanopterin <=> 5,10-Methylenetetrahydromethanopterin + Glycine + H2O (R09099, EC 2.1.2.1). Catalysed by glycine hydroxymethyltransferase: glyA.
* 2-Phospho-D-glycerate <=> 3-Phospho-D-glycerate (R01518, EC 5.4.2.12). Catalysed by 2,3-bisphosphoglycerate-independent phosphoglycerate mutase: gpmI (NT01CX_1413); 2,3-bisphosphoglycerate-independent phosphoglycerate mutase: apgM (NT01CX_2398).
* alpha-D-Glucose 6-phosphate <=> beta-D-Fructose 6-phosphate (R02740, EC 5.3.1.9). Catalysed by glucose-6-phosphate isomerase: NT01CX_0441.
* L-Aspartate 4-semialdehyde <=> (2S,4S)-4-Hydroxy-2,3,4,5-tetrahydrodipicolinate. L-Aspartate 4-semialdehyde + Pyruvate <=> (2S,4S)-4-Hydroxy-2,3,4,5-tetrahydrodipicolinate + H2O (R10147, EC 4.3.3.7). Catalysed by 4-hydroxy-tetrahydrodipicolinate synthase: dapA (NT01CX_1746).
* L-2,4-Diaminobutanoate <=> 1,3-Diaminopropane. L-2,4-Diaminobutanoate <=> 1,3-Diaminopropane + CO2 (R07650, EC 4.1.1.86). Catalysed by L-2,4-diaminobutyrate decarboxylase: NT01CX_1327.
* Ammonia <=> L-Glutamine. ATP + L-Glutamate + Ammonia <=> ADP + Orthophosphate + L-Glutamine (R00253, EC 6.3.1.2). Catalysed by glutamine synthetase: NT01CX_0655.
* 3'-Phosphoadenylyl sulfate <=> Adenylyl sulfate. 3'-Phosphoadenylyl sulfate + H2O <=> Adenylyl sulfate + Orthophosphate (R00508, EC 3.1.3.7). Catalysed by bifunctional oligoribonuclease and PAP phosphatase NrnA: NT01CX_2134.
* Hydrogen sulfide <=> Sulfite. Sulfite + 3 NADH + 3 H+ <=> Hydrogen sulfide + 3 NAD+ + 3 H2O (R10146). Catalysed by anaerobic sulfite reductase subunit C: NT01CX_0255; anaerobic sulfite reductase subunit A: NT01CX_0257; anaerobic sulfite reductase subunit B: NT01CX_0256.
* D-Glucose 1-phosphate <=> UDP-glucose. UTP + D-Glucose 1-phosphate <=> Diphosphate + UDP-glucose (R00289, EC 2.7.7.9). Catalysed by UTP--glucose-1-phosphate uridylyltransferase: galU (NT01CX_1540), galU (NT01CX_1778).
* D-Fructose 1-phosphate <=> Glycerone phosphate. D-Fructose 1-phosphate <=> Glycerone phosphate + D-Glyceraldehyde (R02568, EC 4.1.2.13). Catalysed by fructose-bisphosphate aldolase, class II: NT01CX_1380.
* beta-D-Glucose <=> beta-D-Glucose 6-phosphate. ATP + beta-D-Glucose <=> ADP + beta-D-Glucose 6-phosphate (R01600, EC 2.7.1.2). Catalysed by glucokinase: NT01CX_2039.
* alpha-D-Glucose <=> alpha-D-Glucose 6-phosphate. ATP + alpha-D-Glucose <=> ADP + alpha-D-Glucose 6-phosphate (R01786, EC 2.7.1.2). Catalysed by glucokinase: NT01CX_2039.
* D-Glucose 1-phosphate <=> alpha-D-Glucose 6-phosphate (R00959, EC 5.4.2.2). Catalysed by phosphoglucomutase: NT01CX_1230, NT01CX_1776.
* Butanal <=> Butanoyl-CoA. Butanal + CoA + NAD+ <=> Butanoyl-CoA + NADH + H+ (R01172, EC 1.2.1.10). Catalysed by acetaldehyde dehydrogenase (acetylating): NT01CX_0488.
* Butanoyl-CoA <=> Crotonoyl-CoA. Butanoyl-CoA + FAD <=> FADH2 + Crotonoyl-CoA (R01175, EC 1.3.8.1). Catalysed by butyryl-CoA dehydrogenase: NT01CX_0473, NT01CX_2324.
* L-Homoserine <=> O-Phospho-L-homoserine. ATP + L-Homoserine <=> ADP + O-Phospho-L-homoserine (R01771, EC 2.7.1.39). Catalysed by homoserine kinase: thrB (NT01CX_0707).
* O-Phospho-L-homoserine <=> L-Threonine. O-Phospho-L-homoserine + H2O <=> L-Threonine + Orthophosphate (R01466, EC 4.2.3.1). Catalysed by threonine synthase: NT01CX_0897.
* L-Homoserine <=> L-Aspartate 4-semialdehyde. L-Homoserine + NAD+ <=> L-Aspartate 4-semialdehyde + NADH + H+ (R01773, EC 1.1.1.3). Catalysed by homoserine dehydrogenase: NT01CX_0896.
* L-Homoserine <=> L-Aspartate 4-semialdehyde. L-Homoserine + NADP+ <=> L-Aspartate 4-semialdehyde + NADPH + H+ (R01775, EC 1.1.1.3). Catalysed by homoserine dehydrogenase: NT01CX_0896.
* L-Homoserine <=> O-Succinyl-L-homoserine. Succinyl-CoA + L-Homoserine <=> CoA + O-Succinyl-L-homoserine (R01777, EC 2.3.1.46). Catalysed by homoserine O-succinyltransferase/O-acetyltransferase: metA (NT01CX_1211).
* (S)-Lactate <=> Pyruvate. (S)-Lactate + NAD+ <=> Pyruvate + NADH + H+ (R00703, EC 1.1.1.27). Catalysed by L-lactate dehydrogenase: NT01CX_0236.
* N-Succinyl-LL-2,6-diaminoheptanedioate <=> LL-2,6-Diaminoheptanedioate. N-Succinyl-LL-2,6-diaminoheptanedioate + H2O <=> Succinate + LL-2,6-Diaminoheptanedioate (R02734, EC 3.5.1.18). Catalysed by succinyl-diaminopimelate desuccinylase: NT01CX_1079.
* LL-2,6-Diaminoheptanedioate <=> meso-2,6-Diaminoheptanedioate (R02735, EC 5.1.1.7). Catalysed by diaminopimelate epimerase: dapF (NT01CX_1955).
* meso-2,6-Diaminoheptanedioate <=> L-Lysine. meso-2,6-Diaminoheptanedioate <=> L-Lysine + CO2 (R00451, EC 4.1.1.20). Catalysed by diaminopimelate decarboxylase: lysA (NT01CX_1352).
* Lactoyl-CoA <=> Propenoyl-CoA. Lactoyl-CoA <=> Propenoyl-CoA + H2O (R02963, EC 4.2.1.54). Catalysed by lactoyl-CoA dehydratase subunit alpha: hgdA (NT01CX_2369); lactoyl-CoA dehydratase subunit beta: hgdB (NT01CX_2368).
* Butanal <=> 1-Butanol. Butanal + NADH + H+ <=> 1-Butanol + NAD+ (R03544, EC 1.1.1.-). Catalysed by butanol dehydrogenase: NT01CX_1542.
* Butanal <=> 1-Butanol. Butanal + NADPH + H+ <=> 1-Butanol + NADP+ (R03545, EC 1.1.1.-). Catalysed by butanol dehydrogenase: NT01CX_1542.
* D-Allose 6-phosphate <=> D-Allulose 6-phosphate (R09030, EC 5.3.1.6). Catalysed by ribose 5-phosphate isomerase B: rpiB.
* 2,3,4,5-Tetrahydrodipicolinate <=> (2S,4S)-4-Hydroxy-2,3,4,5-tetrahydrodipicolinate. 2,3,4,5-Tetrahydrodipicolinate + NAD+ + H2O <=> (2S,4S)-4-Hydroxy-2,3,4,5-tetrahydrodipicolinate + NADH + H+ (R04198, EC 1.17.1.8). Catalysed by 4-hydroxy-tetrahydrodipicolinate reductase: dapB (NT01CX_1745).
* 2,3,4,5-Tetrahydrodipicolinate <=> (2S,4S)-4-Hydroxy-2,3,4,5-tetrahydrodipicolinate. 2,3,4,5-Tetrahydrodipicolinate + NADP+ + H2O <=> (2S,4S)-4-Hydroxy-2,3,4,5-tetrahydrodipicolinate + NADPH + H+ (R04199, EC 1.17.1.8). Catalysed by 4-hydroxy-tetrahydrodipicolinate reductase: dapB.
* 2,3,4,5-Tetrahydrodipicolinate <=> N-Succinyl-2-L-amino-6-oxoheptanedioate. Succinyl-CoA + 2,3,4,5-Tetrahydrodipicolinate + H2O <=> CoA + N-Succinyl-2-L-amino-6-oxoheptanedioate (R04365, EC 2.3.1.117). Catalysed by 2,3,4,5-tetrahydropyridine-2,6-dicarboxylate N-succinyltransferase: NT01CX_1738.
* N-Succinyl-LL-2,6-diaminoheptanedioate <=> N-Succinyl-2-L-amino-6-oxoheptanedioate. N-Succinyl-LL-2,6-diaminoheptanedioate + 2-Oxoglutarate <=> N-Succinyl-2-L-amino-6-oxoheptanedioate + L-Glutamate (R04475, EC 2.6.1.17). Catalysed by acetylornithine/N-succinyldiaminopimelate aminotransferase: argD (NT01CX_2381).
* Phenylpropanoate <=> trans-Cinnamate. Phenylpropanoate + NAD+ <=> trans-Cinnamate + NADH + H+ (R02252, EC 1.3.1.31). Catalysed by 2-enoate reductase: NT01CX_0026.
* Lactoyl-CoA <=> (S)-Lactate. Lactoyl-CoA + Acetate <=> (S)-Lactate + Acetyl-CoA (R05508, EC 2.8.3.1). Catalysed by propionate CoA-transferase: NT01CX_2372.
* 3-Hydroxy-5-oxohexanoate <=> 3-Hydroxy-5-oxohexanoyl-CoA. 3-Hydroxy-5-oxohexanoate + Acetyl-CoA <=> 3-Hydroxy-5-oxohexanoyl-CoA + Acetate (R07832, EC 2.8.3.8). Catalysed by acetate CoA/acetoacetate CoA-transferase alpha subunit: NT01CX_0278; acetate CoA/acetoacetate CoA-transferase beta subunit: NT01CX_0277.
* 2,4-Diamino-6-nitrotoluene <=> 2,4-Diamino-6-hydroxylaminotoluene (R08034, EC 1.2.7.1, 1.2.7.4). Catalysed by pyruvate ferredoxin oxidoreductase alpha subunit: NT01CX_0145; pyruvate ferredoxin oxidoreductase beta subunit: porB; pyruvate ferredoxin oxidoreductase delta subunit: porD; pyruvate ferredoxin oxidoreductase gamma subunit: porG; anaerobic carbon-monoxide dehydrogenase catalytic subunit: cooS.

Modules complete in this genome
* Pentose phosphate pathway, non-oxidative phase, fructose-6P => ribose-5P (M00007)
* Phosphate acetyltransferase-acetate kinase pathway, acetyl-CoA => acetate (M00579)

Related pathways
* Glycolysis / Gluconeogenesis; Citrate cycle (TCA cycle); Pentose phosphate pathway; Fructose and mannose metabolism; Purine metabolism; Glycine, serine and threonine metabolism; Lysine biosynthesis; Lysine degradation; Tyrosine metabolism; Phenylalanine metabolism; Benzoate degradation; Inositol phosphate metabolism; Pyruvate metabolism; Glyoxylate and dicarboxylate metabolism; Nitrotoluene degradation; Styrene degradation; Methane metabolism; Vitamin B6 metabolism; Nicotinate and nicotinamide metabolism; Nitrogen metabolism; Sulfur metabolism
